rhtoGEM (SysBioChalmers/workshops): Porphyrin and chlorophyll metabolism
Organism: Rhodotorula toruloides
14 reactions and 15 genes.

reaction | equation | compartment | EC | gene rule | PMID
r_0081: 5-aminolevulinate synthase | H+ + L-glycine + succinyl-CoA => 5-aminolevulinate + CO2 + CoA | mitochondrion | 2.3.1.37 | RHTO_02047 | -
r_0479: glutamyl-tRNA synthetase | ATP + L-glutamate + tRNA(Glu) => AMP + diphosphate + Glu-tRNA(Glu) | cytoplasm | 6.1.1.17 | RHTO_03621 or RHTO_04465 or RHTO_08040 | -
r_0480: glutamyl-tRNA synthetase | ATP + L-glutamate + tRNA(Glu) => AMP + diphosphate + Glu-tRNA(Glu) | mitochondrion | 6.1.1.17 | RHTO_08004 | -
r_0935: porphobilinogen synthase | 2 5-aminolevulinate => H+ + 2 H2O + porphobilinogen | cytoplasm | 4.2.1.24 | RHTO_04450 | -
r_0557: hydroxymethylbilane synthase | H2O + 4 porphobilinogen => 4 ammonium + preuroporphyrinogen | cytoplasm | 2.5.1.61 | RHTO_08149 | -
r_1083: uroporphyrinogen-III synthase | preuroporphyrinogen => H2O + uroporphyrinogen III | cytoplasm | 4.2.1.75 | RHTO_03383 | -
r_1081: uroporphyrinogen decarboxylase (uroporphyrinogen III) | 4 H+ + uroporphyrinogen III => 4 CO2 + coproporphyrinogen III | cytoplasm | 4.1.1.37 | RHTO_03490 | -
r_0304: coproporphyrinogen oxidase (O2 required) | coproporphyrinogen III + 2 H+ + oxygen => 2 CO2 + 2 H2O + protoporphyrinogen | cytoplasm | 1.3.3.3 | RHTO_03472 | -
r_1082: uroporphyrinogen methyltransferase | 2 S-adenosyl-L-methionine + uroporphyrinogen III => H+ + precorrin-2 + 2 S-adenosyl-L-homocysteine | cytoplasm | 2.1.1.107 | RHTO_07676 | -
r_0998: sirohydrochlorin dehydrogenase | NAD + precorrin-2 => H+ + NADH + sirohydrochlorin | cytoplasm | 1.3.1.76, 4.99.1.4 | RHTO_01915 | -
r_0999: sirohydrochlorin ferrochetalase | iron(2+) + sirohydrochlorin => 3 H+ + siroheme | cytoplasm | 1.3.1.76, 4.99.1.4 | RHTO_01915 | -
r_0942: protoporphyrinogen oxidase | 3 oxygen + 2 protoporphyrinogen => 6 H2O + 2 protoporphyrin | mitochondrion | 1.3.3.4 | RHTO_00658 | -
r_0436: ferrochelatase | iron(2+) + protoporphyrin => ferroheme b + 2 H+ | mitochondrion | 4.99.1.1 | RHTO_05995 | -
r_0531: Heme O synthase | farnesyl diphosphate + ferroheme b + H2O => diphosphate + heme o | mitochondrion | 2.5.1.- | RHTO_04291 | -

Genes: RHTO_02047, RHTO_03472, RHTO_05995, RHTO_03621, RHTO_04465, RHTO_08040, RHTO_08004, RHTO_04291, RHTO_08149, RHTO_04450, RHTO_00658, RHTO_01915, RHTO_03490, RHTO_07676, RHTO_03383